KBase model GCF_000178955.2: Reactions with no subsystem (part 1 of 2)
Organism: Granulicella mallensis MP5ACTX8
233 reactions and 257 genes.

1. palmitoyl-lipoteichoic acid synthesis (n=24), linked, glucose substituted (rxn10298_c0), EC 2.4.1.52
   24 UDP-glucose + Palmitoyllipoteichoic acid (n=24), linked, unsubstituted <-> 24 UDP + Palmitoyllipoteichoic acid (n=24), linked, glucose substituted  (cytosol)
   Genes: ACIX8_RS12775

2. FACOAL160(ISO) (rxn05250_c0), EC 6.2.1.3
   ATP + CoA + fa6 -> PPi + AMP + fa6coa  (cytosol)
   Genes: ACIX8_RS16165 and ACIX8_RS06975 and ACIX8_RS24695 and ACIX8_RS16190 and ACIX8_RS20015 and ACIX8_RS20355 and ACIX8_RS09845 and ACIX8_RS16170

3. isohexadecanoyl-1-acylglycerol-3-phosphate O-acyltransferase (rxn10219_c0), EC 2.3.1.51
   fa6coa + 1-isohexadecanoyl-sn-glycerol 3-phosphate -> CoA + H+ + 1,2-diisohexadecanoyl-sn-glycerol 3-phosphate  (cytosol)
   Genes: ACIX8_RS10675 and ACIX8_RS03890 and ACIX8_RS00270

4. isohexadecanoyl-phosphatidate cytidylyltransferase (rxn10225_c0), EC 2.7.7.41
   CTP + 1,2-diisohexadecanoyl-sn-glycerol 3-phosphate <-> PPi + H+ + CDP-1,2-diisohexadecanoylglycerol  (cytosol)
   Genes: ACIX8_RS19010

5. isohexadecanoyl-CDPdiacylglycerol-serine O-phosphatidyltransferase (rxn10231_c0), EC 2.7.8.8
   L-Serine + CDP-1,2-diisohexadecanoylglycerol -> CMP + 2 H+ + Diisohexadecanoylphosphatidylserine  (cytosol)
   Genes: ACIX8_RS16355

6. isohexadecanoyl-phosphatidylserine decarboxylase (rxn10237_c0), EC 4.1.1.65
   2 H+ + Diisohexadecanoylphosphatidylserine <-> CO2 + Diisohexadecanoylphosphatidylethanolamine  (cytosol)
   Genes: ACIX8_RS16360

7. isohexadecanoyl-CDPdiacylglycerol:sn-glycerol-3-phosphate 3-phosphatidyltransferase (rxn10264_c0), EC 2.7.8.5
   Glycerol-3-phosphate + CDP-1,2-diisohexadecanoylglycerol <-> CMP + Diisohexadecanoylphosphatidylglycerophosphate  (cytosol)
   Genes: ACIX8_RS24015 and ACIX8_RS03985 and ACIX8_RS02475

8. isohexadecanoyl-Phosphatidylglycerophosphate phosphohydrolase (rxn10270_c0), EC 3.1.3.27
   H2O + Diisohexadecanoylphosphatidylglycerophosphate -> Phosphate + H+ + Diisohexadecanoylphosphatidylglycerol  (cytosol)
   Genes: ACIX8_RS06005

9. isohexadecanoyl-glycerol-3-phosphate O-acyltransferase (rxn10210_c0), EC 2.3.1.15
   Glycerol-3-phosphate + fa6coa -> CoA + 1-isohexadecanoyl-sn-glycerol 3-phosphate  (cytosol)
   Genes: ACIX8_RS05980 and ACIX8_RS21585

10. 14-methyl-pentadecanoyl-ACP:[acyl-carrier-protein] transferase (rxn05456_c0), EC 2.3.1.0
   CoA + 2 H+ + 14-methyl-pentadecanoyl-ACP <-> fa6coa + ACP  (cytosol)
   Genes: ACIX8_RS20025 and ACIX8_RS01905 and ACIX8_RS16185 and ACIX8_RS17040

11. [Acyl-carrier-protein] acetyltransferase (rxn05457_c0)
   CoA + Myristoyl-ACP <-> Myristoyl-CoA + ACP  (cytosol)
   Genes: ACIX8_RS20025 and ACIX8_RS01905 and ACIX8_RS16185 and ACIX8_RS17040

12. myristoyl-glycerol-3-phosphate O-acyltransferase (rxn10203_c0), EC 2.3.1.15
   Glycerol-3-phosphate + Myristoyl-CoA -> CoA + 1-tetradecanoyl-sn-glycerol 3-phosphate  (cytosol)
   Genes: ACIX8_RS05980 and ACIX8_RS21585

13. myristoyl-1-acylglycerol-3-phosphate O-acyltransferase (rxn10212_c0), EC 2.3.1.51
   H+ + Myristoyl-CoA + 1-tetradecanoyl-sn-glycerol 3-phosphate -> CoA + 1,2-ditetradecanoyl-sn-glycerol 3-phosphate  (cytosol)
   Genes: ACIX8_RS10675 and ACIX8_RS00270 and ACIX8_RS03890

14. stearyl-ACP:[acyl-carrier-protein] transferase (rxn05459_c0), EC 2.3.1.3
   CoA + H+ + Octodecanoyl-ACP <-> strcoa + ACP  (cytosol)
   Genes: ACIX8_RS20025 and ACIX8_RS01905 and ACIX8_RS16185 and ACIX8_RS17040

15. stearoyl-1-acylglycerol-3-phosphate O-acyltransferase (rxn10213_c0), EC 2.3.1.51
   H+ + strcoa + 1-octadecanoyl-sn-glycerol 3-phosphate -> CoA + 1,2-dioctadecanoyl-sn-glycerol 3-phosphate  (cytosol)
   Genes: ACIX8_RS10675 and ACIX8_RS03890 and ACIX8_RS00270

16. 13-methyl-tetra-decanoyl-ACP:[acyl-carrier-protein] transferase (rxn05453_c0), EC 2.3.1.0
   CoA + 2 H+ + 13-methyl-tetra-decanoyl-ACP <-> fa3coa + ACP  (cytosol)
   Genes: ACIX8_RS20025 and ACIX8_RS01905 and ACIX8_RS16185 and ACIX8_RS17040

17. isopentadecanoyl-glycerol-3-phosphate O-acyltransferase (rxn10208_c0), EC 2.3.1.15
   Glycerol-3-phosphate + fa3coa -> CoA + 1-isopentadecanoyl-sn-glycerol 3-phosphate  (cytosol)
   Genes: ACIX8_RS05980 and ACIX8_RS21585

18. isopentadecanoyl-1-acylglycerol-3-phosphate O-acyltransferase (rxn10217_c0), EC 2.3.1.51
   fa3coa + 1-isopentadecanoyl-sn-glycerol 3-phosphate -> CoA + H+ + 1,2-diisopentadecanoyl-sn-glycerol 3-phosphate  (cytosol)
   Genes: ACIX8_RS10675 and ACIX8_RS00270 and ACIX8_RS03890

19. isopentadecanoyl-phosphatidate cytidylyltransferase (rxn10223_c0), EC 2.7.7.41
   CTP + 1,2-diisopentadecanoyl-sn-glycerol 3-phosphate <-> PPi + H+ + CDP-1,2-diisopentadecanoylglycerol  (cytosol)
   Genes: ACIX8_RS19010

20. isopentadecanoyl-CDPdiacylglycerol:sn-glycerol-3-phosphate 3-phosphatidyltransferase (rxn10262_c0), EC 2.7.8.5
   Glycerol-3-phosphate + CDP-1,2-diisopentadecanoylglycerol <-> CMP + Diisopentadecanoylphosphatidylglycerophosphate  (cytosol)
   Genes: ACIX8_RS24015 and ACIX8_RS03985 and ACIX8_RS02475

21. isopentadecanoyl-Phosphatidylglycerophosphate phosphohydrolase (rxn10268_c0), EC 3.1.3.27
   H2O + Diisopentadecanoylphosphatidylglycerophosphate -> Phosphate + H+ + Diisopentadecanoylphosphatidylglycerol  (cytosol)
   Genes: ACIX8_RS06005

22. isopentadecanoyl-CDPdiacylglycerol-serine O-phosphatidyltransferase (rxn10229_c0), EC 2.7.8.8
   L-Serine + CDP-1,2-diisopentadecanoylglycerol -> CMP + 2 H+ + Diisopentadecanoylphosphatidylserine  (cytosol)
   Genes: ACIX8_RS16355

23. isopentadecanoyl-phosphatidylserine decarboxylase (rxn10235_c0), EC 4.1.1.65
   2 H+ + Diisopentadecanoylphosphatidylserine <-> CO2 + Diisopentadecanoylphosphatidylethanolamine  (cytosol)
   Genes: ACIX8_RS16360

24. 2-methylbutanoyl-CoA:[acyl-carrier-protein] transferase (rxn05358_c0), EC 2.3.1.0
   2-Methylbutyryl-CoA + ACP <-> CoA + H+ + 2-methylbutyryl-ACP  (cytosol)
   Genes: ACIX8_RS20025 and ACIX8_RS01905 and ACIX8_RS16185 and ACIX8_RS17040

25. 4-methyl-3-oxo-hexanoyl-ACP:malonyl-[acyl-carrier-protein] C-acyltransferase (decarboxylating) (rxn05359_c0), EC 2.3.1.0
   Malonyl-acyl-carrierprotein- + 2-methylbutyryl-ACP -> CO2 + ACP + 4-methyl-3-oxo-hexanoyl-ACP  (cytosol)
   Genes: ACIX8_RS04850 and ACIX8_RS23630 and ACIX8_RS13010 and ACIX8_RS06045 and ACIX8_RS01705

26. 2-methylpropionyl-CoA:[acyl-carrier-protein] transferase (rxn05408_c0), EC 2.3.1.0
   Isobutyryl-CoA + ACP <-> CoA + H+ + isobutyryl-ACP  (cytosol)
   Genes: ACIX8_RS20025 and ACIX8_RS01905 and ACIX8_RS16185 and ACIX8_RS17040

27. 2-methylpropionyl-ACP:malonyl-[acyl-carrier-protein] C-acyltransferase (decarboxylating) (rxn05409_c0), EC 2.3.1.0
   Malonyl-acyl-carrierprotein- + isobutyryl-ACP -> CO2 + ACP + 4-methyl-3-oxo-pentanoyl-ACP  (cytosol)
   Genes: ACIX8_RS04850 and ACIX8_RS23630 and ACIX8_RS13010 and ACIX8_RS06045 and ACIX8_RS01705

28. 14-methyl-hexa-decanoyl-ACP:[acyl-carrier-protein] transferase (rxn05452_c0), EC 2.3.1.0
   CoA + 2 H+ + 14-methyl-hexa-decanoyl-ACP <-> fa12coa + ACP  (cytosol)
   Genes: ACIX8_RS20025 and ACIX8_RS01905 and ACIX8_RS16185 and ACIX8_RS17040

29. anteisoheptadecanoyl-1-acylglycerol-3-phosphate O-acyltransferase (rxn10215_c0), EC 2.3.1.51
   fa12coa + 1-anteisoheptadecanoyl-sn-glycerol 3-phosphate -> CoA + H+ + 1,2-dianteisoheptadecanoyl-sn-glycerol 3-phosphate  (cytosol)
   Genes: ACIX8_RS10675 and ACIX8_RS00270 and ACIX8_RS03890

30. anteisoheptadecanoyl-phosphatidate cytidylyltransferase (rxn10221_c0), EC 2.7.7.41
   CTP + 1,2-dianteisoheptadecanoyl-sn-glycerol 3-phosphate <-> PPi + H+ + CDP-1,2-dianteisoheptadecanoylglycerol  (cytosol)
   Genes: ACIX8_RS19010

31. anteisoheptadecanoyl-CDPdiacylglycerol-serine O-phosphatidyltransferase (rxn10227_c0), EC 2.7.8.8
   L-Serine + CDP-1,2-dianteisoheptadecanoylglycerol -> CMP + 2 H+ + Dianteisoheptadecanoylphosphatidylserine  (cytosol)
   Genes: ACIX8_RS16355

32. anteisoheptadecanoyl-phosphatidylserine decarboxylase (rxn10233_c0), EC 4.1.1.65
   2 H+ + Dianteisoheptadecanoylphosphatidylserine <-> CO2 + Dianteisoheptadecanoylphosphatidylethanolamine  (cytosol)
   Genes: ACIX8_RS16360

33. GramNegativeBiomass auto biomass (bio1_biomass)
   35.5403 H2O + 40.1102 ATP + 0.00309647 NAD + 0.00309647 NADP + 0.00309647 CoA + 0.00309647 FAD + 0.00309647 Pyridoxal phosphate + 0.00309647 S-Adenosyl-L-methionine + 0.219088 L-Glutamate + 0.00309647 Heme + 0.00309647 Mn2+ + 0.50987 Glycine + 0.00309647 Zn2+ + 0.427934 L-Alanine + 0.135407 GTP + 0.285438 L-Lysine + 0.200831 L-Aspartate + 0.00309647 GSH + 0.00309647 Sulfate + 0.246697 L-Arginine + 0.0841036 CTP + 0.219088 L-Glutamine + 0.179456 L-Serine + 0.00309647 TPP + 0.00309647 Cu2+ + 0.127801 L-Methionine + 0.0908319 UTP + 0.00309647 Ca2+ + 0.0472019 L-Tryptophan + 0.154519 L-Phenylalanine + 0.120677 L-Tyrosine + 0.0761465 L-Cysteine + 0.00309647 Tetrahydrofolate + 0.00309647 Cl- + 0.375389 L-Leucine + 0.0134883 dATP + 0.00309647 Putrescine + 0.0792636 L-Histidine + 0.184355 L-Proline + 0.200831 L-Asparagine + 0.00309647 Co2+ + 0.352233 L-Valine + 0.211073 L-Threonine + 0.00309647 Calomide + 0.00309647 10-Formyltetrahydrofolate + 0.00309647 K+ + 0.00309647 Riboflavin + 0.0185504 dGTP + 0.00309647 Mg + 0.00309647 Spermidine + 0.241799 L-Isoleucine + 0.00309647 5-Methyltetrahydrofolate + 0.0185504 dCTP + 0.0134883 TTP + 0.00309647 Siroheme + 0.0250106 Bactoprenyl diphosphate + 0.00309647 Fe2+ + 0.00309647 fe3 + 0.00309647 ACP + 0.00309647 2-Demethylmenaquinone 8 + 0.0250106 core oligosaccharide lipid A + 0.00309647 Menaquinone 8 + 0.010648 phosphatidylethanolamine dioctadecanoyl + 0.010648 Phosphatidylglycerol dioctadecanoyl + 0.00309647 Ubiquinone-8 + 0.0250106 Peptidoglycan polymer (n subunits) + 0.010648 Diisoheptadecanoylphosphatidylethanolamine + 0.010648 Dianteisoheptadecanoylphosphatidylethanolamine + 0.010648 Diisoheptadecanoylphosphatidylglycerol + 0.010648 Dianteisoheptadecanoylphosphatidylglycerol + 0.010648 Stearoylcardiolipin (B. subtilis) + 0.010648 Isoheptadecanoylcardiolipin (B. subtilis) + 0.010648 Anteisoheptadecanoylcardiolipin (B. subtilis) + Protein biosynthesis + DNA replication + RNA transcription -> 40 ADP + 39.9969 Phosphate + 0.484596 PPi + 40 H+ + 0.00309647 Dimethylbenzimidazole + 0.00309647 Cobinamide + Biomass + 0.00309647 apo-ACP + 0.0250106 Peptidoglycan polymer (n-1 subunits)  (cytosol)

34. Peptidoglycan subunit synthesis (rxn10199_c0)
   Undecaprenyl-diphospho-N-acetylmuramoyl--N-acetylglucosamine-L-ala-D-glu-meso-2-6-diaminopimeloyl-D-ala-D-ala + Peptidoglycan polymer (n-1 subunits) <-> Bactoprenyl diphosphate + Peptidoglycan polymer (n subunits)  (cytosol)
   Genes: ACIX8_RS19355 and ACIX8_RS10505

35. anteisoheptadecanoyl-CDPdiacylglycerol:sn-glycerol-3-phosphate 3-phosphatidyltransferase (rxn10260_c0), EC 2.7.8.5
   Glycerol-3-phosphate + CDP-1,2-dianteisoheptadecanoylglycerol <-> CMP + Dianteisoheptadecanoylphosphatidylglycerophosphate  (cytosol)
   Genes: ACIX8_RS24015 and ACIX8_RS03985 and ACIX8_RS02475

36. anteisoheptadecanoyl-Phosphatidylglycerophosphate phosphohydrolase (rxn10266_c0), EC 3.1.3.27
   H2O + Dianteisoheptadecanoylphosphatidylglycerophosphate -> Phosphate + H+ + Dianteisoheptadecanoylphosphatidylglycerol  (cytosol)
   Genes: ACIX8_RS06005

37. anteisoheptadecanoyl-cardiolipin synthase (rxn10338_c0)
   2 Dianteisoheptadecanoylphosphatidylglycerol -> Glycerol + Anteisoheptadecanoylcardiolipin (B. subtilis)  (cytosol)

38. anteisoheptadecanoyl-glycerol-3-phosphate O-acyltransferase (rxn10206_c0), EC 2.3.1.15
   Glycerol-3-phosphate + fa12coa -> CoA + 1-anteisoheptadecanoyl-sn-glycerol 3-phosphate  (cytosol)
   Genes: ACIX8_RS05980 and ACIX8_RS21585

39. 12-methyl-tetra-decanoyl-ACP:[acyl-carrier-protein] transferase (rxn05451_c0), EC 2.3.1.0
   CoA + 2 H+ + 12-methyl-tetra-decanoyl-ACP <-> fa4coa + ACP  (cytosol)
   Genes: ACIX8_RS20025 and ACIX8_RS01905 and ACIX8_RS16185 and ACIX8_RS17040

40. anteisopentadecanoyl-glycerol-3-phosphate O-acyltransferase (rxn10209_c0), EC 2.3.1.15
   Glycerol-3-phosphate + fa4coa -> CoA + 1-anteisopentadecanoyl-sn-glycerol 3-phosphate  (cytosol)
   Genes: ACIX8_RS05980 and ACIX8_RS21585

41. anteisopentadecanoyl-1-acylglycerol-3-phosphate O-acyltransferase (rxn10218_c0), EC 2.3.1.51
   fa4coa + 1-anteisopentadecanoyl-sn-glycerol 3-phosphate -> CoA + H+ + 1,2-dianteisopentadecanoyl-sn-glycerol 3-phosphate  (cytosol)
   Genes: ACIX8_RS10675 and ACIX8_RS00270 and ACIX8_RS03890

42. anteisopentadecanoyl-phosphatidate cytidylyltransferase (rxn10224_c0), EC 2.7.7.41
   CTP + 1,2-dianteisopentadecanoyl-sn-glycerol 3-phosphate <-> PPi + H+ + CDP-1,2-dianteisopentadecanoylglycerol  (cytosol)
   Genes: ACIX8_RS19010

43. anteisopentadecanoyl-CDPdiacylglycerol-serine O-phosphatidyltransferase (rxn10230_c0), EC 2.7.8.8
   L-Serine + CDP-1,2-dianteisopentadecanoylglycerol -> CMP + 2 H+ + Dianteisopentadecanoylphosphatidylserine  (cytosol)
   Genes: ACIX8_RS16355

44. anteisopentadecanoyl-phosphatidylserine decarboxylase (rxn10236_c0), EC 4.1.1.65
   2 H+ + Dianteisopentadecanoylphosphatidylserine <-> CO2 + Dianteisopentadecanoylphosphatidylethanolamine  (cytosol)
   Genes: ACIX8_RS16360

45. anteisopentadecanoyl-CDPdiacylglycerol:sn-glycerol-3-phosphate 3-phosphatidyltransferase (rxn10263_c0), EC 2.7.8.5
   Glycerol-3-phosphate + CDP-1,2-dianteisopentadecanoylglycerol <-> CMP + Dianteisopentadecanoylphosphatidylglycerophosphate  (cytosol)
   Genes: ACIX8_RS24015 and ACIX8_RS03985 and ACIX8_RS02475

46. anteisopentadecanoyl-Phosphatidylglycerophosphate phosphohydrolase (rxn10269_c0), EC 3.1.3.27
   H2O + Dianteisopentadecanoylphosphatidylglycerophosphate -> Phosphate + H+ + Dianteisopentadecanoylphosphatidylglycerol  (cytosol)
   Genes: ACIX8_RS06005

47. 12-methyl-tridecanoyl-ACP:[acyl-carrier-protein] transferase (rxn05455_c0), EC 2.3.1.0
   CoA + 2 H+ + 12-methyl-tridecanoyl-ACP <-> fa1coa + ACP  (cytosol)
   Genes: ACIX8_RS20025 and ACIX8_RS01905 and ACIX8_RS16185 and ACIX8_RS17040

48. isotetradecanoyl-1-acylglycerol-3-phosphate O-acyltransferase (rxn10216_c0), EC 2.3.1.51
   fa1coa + 1-isotetradecanoyl-sn-glycerol 3-phosphate -> CoA + H+ + 1,2-diisotetradecanoyl-sn-glycerol 3-phosphate  (cytosol)
   Genes: ACIX8_RS10675 and ACIX8_RS03890 and ACIX8_RS00270

49. isotetradecanoyl-phosphatidate cytidylyltransferase (rxn10222_c0), EC 2.7.7.41
   CTP + 1,2-diisotetradecanoyl-sn-glycerol 3-phosphate <-> PPi + H+ + CDP-1,2-diisotetradecanoylglycerol  (cytosol)
   Genes: ACIX8_RS19010

50. isotetradecanoyl-CDPdiacylglycerol-serine O-phosphatidyltransferase (rxn10228_c0), EC 2.7.8.8
   L-Serine + CDP-1,2-diisotetradecanoylglycerol -> CMP + 2 H+ + Diisotetradecanoylphosphatidylserine  (cytosol)
   Genes: ACIX8_RS16355

51. isotetradecanoyl-phosphatidylserine decarboxylase (rxn10234_c0), EC 4.1.1.65
   2 H+ + Diisotetradecanoylphosphatidylserine <-> CO2 + Diisotetradecanoylphosphatidylethanolamine  (cytosol)
   Genes: ACIX8_RS16360

52. isotetradecanoyl-CDPdiacylglycerol:sn-glycerol-3-phosphate 3-phosphatidyltransferase (rxn10261_c0), EC 2.7.8.5
   Glycerol-3-phosphate + CDP-1,2-diisotetradecanoylglycerol <-> CMP + Diisotetradecanoylphosphatidylglycerophosphate  (cytosol)
   Genes: ACIX8_RS24015 and ACIX8_RS03985 and ACIX8_RS02475

53. isotetradecanoyl-Phosphatidylglycerophosphate phosphohydrolase (rxn10267_c0), EC 3.1.3.27
   H2O + Diisotetradecanoylphosphatidylglycerophosphate -> Phosphate + H+ + Diisotetradecanoylphosphatidylglycerol  (cytosol)
   Genes: ACIX8_RS06005

54. isotetradecanoyl-glycerol-3-phosphate O-acyltransferase (rxn10207_c0), EC 2.3.1.15
   Glycerol-3-phosphate + fa1coa -> CoA + 1-isotetradecanoyl-sn-glycerol 3-phosphate  (cytosol)
   Genes: ACIX8_RS05980 and ACIX8_RS21585

55. 15-methyl-hexa-decanoyl-ACP:[acyl-carrier-protein] transferase (rxn05454_c0), EC 2.3.1.0
   CoA + 2 H+ + 15-methyl-hexa-decanoyl-ACP <-> fa11coa + ACP  (cytosol)
   Genes: ACIX8_RS20025 and ACIX8_RS01905 and ACIX8_RS16185 and ACIX8_RS17040

56. isoheptadecanoyl-glycerol-3-phosphate O-acyltransferase (rxn10205_c0), EC 2.3.1.15
   Glycerol-3-phosphate + fa11coa -> CoA + 1-isoheptadecanoyl-sn-glycerol 3-phosphate  (cytosol)
   Genes: ACIX8_RS05980 and ACIX8_RS21585

57. isoheptadecanoyl-1-acylglycerol-3-phosphate O-acyltransferase (rxn10214_c0), EC 2.3.1.51
   fa11coa + 1-isoheptadecanoyl-sn-glycerol 3-phosphate -> CoA + H+ + 1,2-diisoheptadecanoyl-sn-glycerol 3-phosphate  (cytosol)
   Genes: ACIX8_RS10675 and ACIX8_RS03890 and ACIX8_RS00270

58. isoheptadecanoyl-phosphatidate cytidylyltransferase (rxn10220_c0), EC 2.7.7.41
   CTP + 1,2-diisoheptadecanoyl-sn-glycerol 3-phosphate <-> PPi + H+ + CDP-1,2-diisoheptadecanoylglycerol  (cytosol)
   Genes: ACIX8_RS19010

59. isoheptadecanoyl-CDPdiacylglycerol-serine O-phosphatidyltransferase (rxn10226_c0), EC 2.7.8.8
   L-Serine + CDP-1,2-diisoheptadecanoylglycerol -> CMP + 2 H+ + Diisoheptadecanoylphosphatidylserine  (cytosol)
   Genes: ACIX8_RS16355

60. isoheptadecanoyl-phosphatidylserine decarboxylase (rxn10232_c0), EC 4.1.1.65
   2 H+ + Diisoheptadecanoylphosphatidylserine <-> CO2 + Diisoheptadecanoylphosphatidylethanolamine  (cytosol)
   Genes: ACIX8_RS16360

61. isoheptadecanoyl-CDPdiacylglycerol:sn-glycerol-3-phosphate 3-phosphatidyltransferase (rxn10259_c0), EC 2.7.8.5
   Glycerol-3-phosphate + CDP-1,2-diisoheptadecanoylglycerol <-> CMP + Diisoheptadecanoylphosphatidylglycerophosphate  (cytosol)
   Genes: ACIX8_RS24015 and ACIX8_RS03985 and ACIX8_RS02475

62. isoheptadecanoyl-Phosphatidylglycerophosphate phosphohydrolase (rxn10265_c0), EC 3.1.3.27
   H2O + Diisoheptadecanoylphosphatidylglycerophosphate -> Phosphate + H+ + Diisoheptadecanoylphosphatidylglycerol  (cytosol)
   Genes: ACIX8_RS06005

63. isoheptadecanoyl-cardiolipin synthase (rxn10337_c0)
   2 Diisoheptadecanoylphosphatidylglycerol -> Glycerol + Isoheptadecanoylcardiolipin (B. subtilis)  (cytosol)

64. 3-methylbutanoyl-CoA:[acyl-carrier-protein] transferase (rxn05383_c0), EC 2.3.1.0
   Isovaleryl-CoA + ACP <-> CoA + H+ + isovaleryl-ACP  (cytosol)
   Genes: ACIX8_RS20025 and ACIX8_RS01905 and ACIX8_RS16185 and ACIX8_RS17040

65. 3-methylbutanoyl-ACP:malonyl-[acyl-carrier-protein] C-acyltransferase (decarboxylating) (rxn05384_c0), EC 2.3.1.0
   Malonyl-acyl-carrierprotein- + isovaleryl-ACP -> CO2 + ACP + 5-methyl-3-oxo-hexanoyl-ACP  (cytosol)
   Genes: ACIX8_RS04850 and ACIX8_RS23630 and ACIX8_RS13010 and ACIX8_RS06045 and ACIX8_RS01705

66. 5-methyl-3-oxo-hexanoyl-ACP:NADP+ oxidoreductase (rxn05385_c0), EC 1.1.1.0
   NADPH + H+ + 5-methyl-3-oxo-hexanoyl-ACP <-> NADP + 5-methyl-3-hydroxy-hexanoyl-ACP  (cytosol)
   Genes: ACIX8_RS00720 and ACIX8_RS01405 and ACIX8_RS03155 and ACIX8_RS16985 and ACIX8_RS04535 and ACIX8_RS00575 and ACIX8_RS06025 and ACIX8_RS10835 and ACIX8_RS16495 and ACIX8_RS00530 and ACIX8_RS05675 and ACIX8_RS16640 and ACIX8_RS20140 and ACIX8_RS01425 and ACIX8_RS11430 and ACIX8_RS16500 and ACIX8_RS07985 and ACIX8_RS00525 and ACIX8_RS18935 and ACIX8_RS10185 and ACIX8_RS03950 and ACIX8_RS09895 and ACIX8_RS17090 and ACIX8_RS01400 and ACIX8_RS00605 and ACIX8_RS10820 and ACIX8_RS03715 and ACIX8_RS07875 and ACIX8_RS06265 and ACIX8_RS04530 and ACIX8_RS10280 and ACIX8_RS17235 and ACIX8_RS09955 and ACIX8_RS01795

67. 5-methyl-3-hydroxy-hexanoyl-ACP hydro-lyase (rxn05386_c0), EC 4.2.1.0
   5-methyl-3-hydroxy-hexanoyl-ACP -> H2O + 5-methyl-trans-hex-2-enoyl-ACP  (cytosol)

68. 5-methyl-trans-hex-2-enoyl-ACP:NADP+ oxidoreductase (A-specific) (rxn05387_c0), EC 1.3.1.0
   NADPH + H+ + 5-methyl-trans-hex-2-enoyl-ACP -> NADP + 5-methyl-hexanoyl-ACP  (cytosol)
   Genes: ACIX8_RS19525

69. 5-methyl-hexanoyl-ACP:malonyl-[acyl-carrier-protein] C-acyltransferase (decarboxylating) (rxn05388_c0), EC 2.3.1.0
   Malonyl-acyl-carrierprotein- + 5-methyl-hexanoyl-ACP -> CO2 + ACP + 7-methyl-3-oxo-octanoyl-ACP  (cytosol)
   Genes: ACIX8_RS04850 and ACIX8_RS23630 and ACIX8_RS13010 and ACIX8_RS06045 and ACIX8_RS01705

70. 7-methyl-3-oxo-octanoyl-ACP:NADP+ oxidoreductase (rxn05389_c0), EC 1.1.1.0
   NADPH + H+ + 7-methyl-3-oxo-octanoyl-ACP <-> NADP + 7-methyl-3-hydroxy-octanoyl-ACP  (cytosol)
   Genes: ACIX8_RS00720 and ACIX8_RS01405 and ACIX8_RS03155 and ACIX8_RS04535 and ACIX8_RS16985 and ACIX8_RS00575 and ACIX8_RS10835 and ACIX8_RS16495 and ACIX8_RS06025 and ACIX8_RS00530 and ACIX8_RS05675 and ACIX8_RS16640 and ACIX8_RS20140 and ACIX8_RS01425 and ACIX8_RS11430 and ACIX8_RS07985 and ACIX8_RS16500 and ACIX8_RS00525 and ACIX8_RS18935 and ACIX8_RS10185 and ACIX8_RS03950 and ACIX8_RS09895 and ACIX8_RS17090 and ACIX8_RS01400 and ACIX8_RS00605 and ACIX8_RS10820 and ACIX8_RS03715 and ACIX8_RS07875 and ACIX8_RS06265 and ACIX8_RS10280 and ACIX8_RS04530 and ACIX8_RS17235 and ACIX8_RS09955 and ACIX8_RS01795

71. 7-methyl-3-hydroxy-octanoyl-ACP hydro-lyase (rxn05390_c0), EC 4.2.1.0
   7-methyl-3-hydroxy-octanoyl-ACP -> H2O + 7-methyl-trans-oct-2-enoyl-ACP  (cytosol)

72. 7-methyl-trans-oct-2-enoyl-ACP:NAD+ oxidoreductase (A-specific) (rxn05440_c0), EC 1.3.1.0
   NADH + H+ + 7-methyl-trans-oct-2-enoyl-ACP -> NAD + 7-methyl-octanoyl-ACP  (cytosol)
   Genes: ACIX8_RS13620

73. 7-methyl-octanoyl-ACP:malonyl-[acyl-carrier-protein] C-acyltransferase (decarboxylating) (rxn05392_c0), EC 2.3.1.0
   Malonyl-acyl-carrierprotein- + 7-methyl-octanoyl-ACP -> CO2 + ACP + 9-methyl-3-oxo-decanoyl-ACP  (cytosol)
   Genes: ACIX8_RS04850 and ACIX8_RS23630 and ACIX8_RS13010 and ACIX8_RS06045 and ACIX8_RS01705

74. 9-methyl-3-oxo-decanoyl-ACP:NADP+ oxidoreductase (rxn05393_c0), EC 1.1.1.0
   NADPH + H+ + 9-methyl-3-oxo-decanoyl-ACP <-> NADP + 9-methyl-3-hydroxy-decanoyl-ACP  (cytosol)
   Genes: ACIX8_RS00720 and ACIX8_RS01405 and ACIX8_RS03155 and ACIX8_RS16985 and ACIX8_RS04535 and ACIX8_RS00575 and ACIX8_RS06025 and ACIX8_RS16495 and ACIX8_RS10835 and ACIX8_RS00530 and ACIX8_RS05675 and ACIX8_RS16640 and ACIX8_RS20140 and ACIX8_RS01425 and ACIX8_RS11430 and ACIX8_RS16500 and ACIX8_RS00525 and ACIX8_RS07985 and ACIX8_RS18935 and ACIX8_RS10185 and ACIX8_RS03950 and ACIX8_RS09895 and ACIX8_RS17090 and ACIX8_RS01400 and ACIX8_RS00605 and ACIX8_RS10820 and ACIX8_RS03715 and ACIX8_RS07875 and ACIX8_RS06265 and ACIX8_RS04530 and ACIX8_RS10280 and ACIX8_RS17235 and ACIX8_RS09955 and ACIX8_RS01795

75. 9-methyl-3-hydroxy-decanoyl-ACP hydro-lyase (rxn05394_c0), EC 4.2.1.0
   9-methyl-3-hydroxy-decanoyl-ACP -> H2O + 9-methyl-trans-dec-2-enoyl-ACP  (cytosol)

76. 9-methyl-trans-dec-2-enoyl-ACP:NAD+ oxidoreductase (A-specific) (rxn05441_c0), EC 1.3.1.0
   NADH + H+ + 9-methyl-trans-dec-2-enoyl-ACP -> NAD + 9-methyl-decanoyl-ACP  (cytosol)
   Genes: ACIX8_RS13620

77. 9-methyl-decanoyl-ACP:malonyl-[acyl-carrier-protein] C-acyltransferase (decarboxylating) (rxn05396_c0), EC 2.3.1.0
   Malonyl-acyl-carrierprotein- + 9-methyl-decanoyl-ACP -> CO2 + ACP + 11-methyl-3-oxo-dodecanoyl-ACP  (cytosol)
   Genes: ACIX8_RS04850 and ACIX8_RS23630 and ACIX8_RS13010 and ACIX8_RS06045 and ACIX8_RS01705

78. 11-methyl-3-oxo-dodecanoyl-ACP:NADP+ oxidoreductase (rxn05397_c0), EC 1.1.1.0
   NADPH + H+ + 11-methyl-3-oxo-dodecanoyl-ACP <-> NADP + 11-methyl-3-hydroxy-dodecanoyl-ACP  (cytosol)
   Genes: ACIX8_RS00720 and ACIX8_RS01405 and ACIX8_RS03155 and ACIX8_RS16985 and ACIX8_RS04535 and ACIX8_RS00575 and ACIX8_RS06025 and ACIX8_RS16495 and ACIX8_RS10835 and ACIX8_RS00530 and ACIX8_RS05675 and ACIX8_RS16640 and ACIX8_RS20140 and ACIX8_RS01425 and ACIX8_RS11430 and ACIX8_RS07985 and ACIX8_RS00525 and ACIX8_RS16500 and ACIX8_RS18935 and ACIX8_RS10185 and ACIX8_RS03950 and ACIX8_RS09895 and ACIX8_RS17090 and ACIX8_RS01400 and ACIX8_RS00605 and ACIX8_RS10820 and ACIX8_RS03715 and ACIX8_RS07875 and ACIX8_RS06265 and ACIX8_RS04530 and ACIX8_RS10280 and ACIX8_RS17235 and ACIX8_RS09955 and ACIX8_RS01795

79. 11-methyl-3-hydroxy-dodecanoyl-ACP hydro-lyase (rxn05398_c0), EC 4.2.1.0
   11-methyl-3-hydroxy-dodecanoyl-ACP -> H2O + 11-methyl-trans-dodec-2-enoyl-ACP  (cytosol)

80. 11-methyl-trans-dodec-2-enoyl-ACP:NAD+ oxidoreductase (A-specific) (rxn05442_c0), EC 1.3.1.0
   NADH + H+ + 11-methyl-trans-dodec-2-enoyl-ACP -> NAD + 11-methyl-dodecanoyl-ACP  (cytosol)
   Genes: ACIX8_RS13620

81. 11-methyl-dodecanoyl-ACP:malonyl-[acyl-carrier-protein] C-acyltransferase (decarboxylating) (rxn05400_c0), EC 2.3.1.0
   Malonyl-acyl-carrierprotein- + 11-methyl-dodecanoyl-ACP -> CO2 + ACP + 13-methyl-3-oxo-tetra-decanoyl-ACP  (cytosol)
   Genes: ACIX8_RS04850 and ACIX8_RS23630 and ACIX8_RS13010 and ACIX8_RS06045 and ACIX8_RS01705

82. 13-methyl-3-oxo-tetra-decanoyl-ACP:NADP+ oxidoreductase (rxn05401_c0), EC 1.1.1.0
   NADPH + H+ + 13-methyl-3-oxo-tetra-decanoyl-ACP <-> NADP + 13-methyl-3-hydroxy-tetra-decanoyl-ACP  (cytosol)
   Genes: ACIX8_RS00720 and ACIX8_RS01405 and ACIX8_RS03155 and ACIX8_RS04535 and ACIX8_RS16985 and ACIX8_RS00575 and ACIX8_RS10835 and ACIX8_RS16495 and ACIX8_RS06025 and ACIX8_RS00530 and ACIX8_RS05675 and ACIX8_RS16640 and ACIX8_RS20140 and ACIX8_RS01425 and ACIX8_RS11430 and ACIX8_RS07985 and ACIX8_RS16500 and ACIX8_RS00525 and ACIX8_RS18935 and ACIX8_RS10185 and ACIX8_RS03950 and ACIX8_RS09895 and ACIX8_RS17090 and ACIX8_RS01400 and ACIX8_RS00605 and ACIX8_RS10820 and ACIX8_RS03715 and ACIX8_RS07875 and ACIX8_RS06265 and ACIX8_RS10280 and ACIX8_RS04530 and ACIX8_RS17235 and ACIX8_RS09955 and ACIX8_RS01795

83. 13-methyl-3-hydroxy-tetra-decanoyl-ACP hydro-lyase (rxn05402_c0), EC 4.2.1.0
   13-methyl-3-hydroxy-tetra-decanoyl-ACP -> H2O + 13-methyl-trans-tetra-dec-2-enoyl-ACP  (cytosol)

84. 13-methyl-trans-tetra-dec-2-enoyl-ACP:NAD+ oxidoreductase (A-specific) (rxn05443_c0), EC 1.3.1.0
   NADH + H+ + 13-methyl-trans-tetra-dec-2-enoyl-ACP -> NAD + 13-methyl-tetra-decanoyl-ACP  (cytosol)
   Genes: ACIX8_RS13620

85. 13-methyl-tetra-decanoyl-ACP:malonyl-[acyl-carrier-protein] C-acyltransferase (decarboxylating) (rxn05404_c0), EC 2.3.1.0
   Malonyl-acyl-carrierprotein- + 13-methyl-tetra-decanoyl-ACP -> CO2 + ACP + 15-methyl-3-oxo-hexa-decanoyl-ACP  (cytosol)
   Genes: ACIX8_RS04850 and ACIX8_RS23630 and ACIX8_RS13010 and ACIX8_RS06045 and ACIX8_RS01705

86. 15-methyl-3-oxo-hexa-decanoyl-ACP:NADP+ oxidoreductase (rxn05405_c0), EC 1.1.1.0
   NADPH + H+ + 15-methyl-3-oxo-hexa-decanoyl-ACP <-> NADP + 15-methyl-3-hydroxy-hexa-decanoyl-ACP  (cytosol)
   Genes: ACIX8_RS00720 and ACIX8_RS01405 and ACIX8_RS03155 and ACIX8_RS16985 and ACIX8_RS04535 and ACIX8_RS00575 and ACIX8_RS06025 and ACIX8_RS16495 and ACIX8_RS10835 and ACIX8_RS00530 and ACIX8_RS05675 and ACIX8_RS16640 and ACIX8_RS20140 and ACIX8_RS01425 and ACIX8_RS11430 and ACIX8_RS16500 and ACIX8_RS00525 and ACIX8_RS07985 and ACIX8_RS18935 and ACIX8_RS10185 and ACIX8_RS03950 and ACIX8_RS09895 and ACIX8_RS17090 and ACIX8_RS01400 and ACIX8_RS00605 and ACIX8_RS10820 and ACIX8_RS03715 and ACIX8_RS07875 and ACIX8_RS06265 and ACIX8_RS04530 and ACIX8_RS10280 and ACIX8_RS17235 and ACIX8_RS09955 and ACIX8_RS01795

87. 15-methyl-3-hydroxy-hexa-decanoyl-ACP hydro-lyase (rxn05406_c0), EC 4.2.1.0
   15-methyl-3-hydroxy-hexa-decanoyl-ACP -> H2O + 15-methyl-trans-hexa-dec-2-enoyl-ACP  (cytosol)

88. 15-methyl-trans-hexa-dec-2-enoyl-ACP:NADP+ oxidoreductase (A-specific) (rxn05407_c0), EC 1.3.1.0
   NADPH + H+ + 15-methyl-trans-hexa-dec-2-enoyl-ACP -> NADP + 15-methyl-hexa-decanoyl-ACP  (cytosol)
   Genes: ACIX8_RS19525

89. 15-methyl-trans-hexa-dec-2-enoyl-ACP:NAD+ oxidoreductase (A-specific) (rxn05444_c0), EC 1.3.1.0
   NADH + H+ + 15-methyl-trans-hexa-dec-2-enoyl-ACP -> NAD + 15-methyl-hexa-decanoyl-ACP  (cytosol)
   Genes: ACIX8_RS13620

90. 13-methyl-trans-tetra-dec-2-enoyl-ACP:NADP+ oxidoreductase (A-specific) (rxn05403_c0), EC 1.3.1.0
   NADPH + H+ + 13-methyl-trans-tetra-dec-2-enoyl-ACP -> NADP + 13-methyl-tetra-decanoyl-ACP  (cytosol)
   Genes: ACIX8_RS19525

91. 11-methyl-trans-dodec-2-enoyl-ACP:NADP+ oxidoreductase (A-specific) (rxn05399_c0), EC 1.3.1.0
   NADPH + H+ + 11-methyl-trans-dodec-2-enoyl-ACP -> NADP + 11-methyl-dodecanoyl-ACP  (cytosol)
   Genes: ACIX8_RS19525

92. 9-methyl-trans-dec-2-enoyl-ACP:NADP+ oxidoreductase (A-specific) (rxn05395_c0), EC 1.3.1.0
   NADPH + H+ + 9-methyl-trans-dec-2-enoyl-ACP -> NADP + 9-methyl-decanoyl-ACP  (cytosol)
   Genes: ACIX8_RS19525

93. 7-methyl-trans-oct-2-enoyl-ACP:NADP+ oxidoreductase (A-specific) (rxn05391_c0), EC 1.3.1.0
   NADPH + H+ + 7-methyl-trans-oct-2-enoyl-ACP -> NADP + 7-methyl-octanoyl-ACP  (cytosol)
   Genes: ACIX8_RS19525

94. 5-methyl-trans-hex-2-enoyl-ACP:NAD+ oxidoreductase (A-specific) (rxn05439_c0), EC 1.3.1.0
   NADH + H+ + 5-methyl-trans-hex-2-enoyl-ACP -> NAD + 5-methyl-hexanoyl-ACP  (cytosol)
   Genes: ACIX8_RS13620

95. 4-methyl-3-oxo-pentanoyl-ACP:NADP+ oxidoreductase (rxn05410_c0), EC 1.1.1.0
   NADPH + H+ + 4-methyl-3-oxo-pentanoyl-ACP <-> NADP + 4-methyl-3-hydroxy-pentanoyl-ACP  (cytosol)
   Genes: ACIX8_RS00720 and ACIX8_RS01405 and ACIX8_RS03155 and ACIX8_RS04535 and ACIX8_RS16985 and ACIX8_RS00575 and ACIX8_RS16495 and ACIX8_RS10835 and ACIX8_RS06025 and ACIX8_RS00530 and ACIX8_RS05675 and ACIX8_RS16640 and ACIX8_RS20140 and ACIX8_RS01425 and ACIX8_RS11430 and ACIX8_RS07985 and ACIX8_RS00525 and ACIX8_RS16500 and ACIX8_RS18935 and ACIX8_RS10185 and ACIX8_RS03950 and ACIX8_RS09895 and ACIX8_RS17090 and ACIX8_RS01400 and ACIX8_RS00605 and ACIX8_RS10820 and ACIX8_RS03715 and ACIX8_RS07875 and ACIX8_RS06265 and ACIX8_RS10280 and ACIX8_RS04530 and ACIX8_RS17235 and ACIX8_RS09955 and ACIX8_RS01795

96. 4-methyl-3-oxo-hexanoyl-ACP:NADP+ oxidoreductase (rxn05360_c0), EC 1.1.1.0
   NADPH + H+ + 4-methyl-3-oxo-hexanoyl-ACP <-> NADP + 4-methyl-3-hydroxy-hexanoyl-ACP  (cytosol)
   Genes: ACIX8_RS00720 and ACIX8_RS01405 and ACIX8_RS03155 and ACIX8_RS04535 and ACIX8_RS16985 and ACIX8_RS00575 and ACIX8_RS10835 and ACIX8_RS16495 and ACIX8_RS06025 and ACIX8_RS00530 and ACIX8_RS05675 and ACIX8_RS16640 and ACIX8_RS20140 and ACIX8_RS01425 and ACIX8_RS11430 and ACIX8_RS16500 and ACIX8_RS07985 and ACIX8_RS00525 and ACIX8_RS18935 and ACIX8_RS10185 and ACIX8_RS03950 and ACIX8_RS09895 and ACIX8_RS17090 and ACIX8_RS01400 and ACIX8_RS00605 and ACIX8_RS10820 and ACIX8_RS03715 and ACIX8_RS07875 and ACIX8_RS06265 and ACIX8_RS10280 and ACIX8_RS04530 and ACIX8_RS17235 and ACIX8_RS09955 and ACIX8_RS01795

97. 4-methyl-3-hydroxy-hexanoyl-ACP hydro-lyase (rxn05361_c0), EC 4.2.1.0
   4-methyl-3-hydroxy-hexanoyl-ACP -> H2O + 4-methyl-trans-hex-2-enoyl-ACP  (cytosol)

98. 4-methyl-trans-hex-2-enoyl-ACP:NADP+ oxidoreductase (A-specific) (rxn05362_c0), EC 1.3.1.0
   NADPH + H+ + 4-methyl-trans-hex-2-enoyl-ACP -> NADP + 4-methyl-hexanoyl-ACP  (cytosol)
   Genes: ACIX8_RS19525

99. 4-methyl-hexanoyl-ACP:malonyl-[acyl-carrier-protein] C-acyltransferase (decarboxylating) (rxn05363_c0), EC 2.3.1.0
   Malonyl-acyl-carrierprotein- + 4-methyl-hexanoyl-ACP -> CO2 + ACP + 6-methyl-3-oxo-octanoyl-ACP  (cytosol)
   Genes: ACIX8_RS04850 and ACIX8_RS23630 and ACIX8_RS13010 and ACIX8_RS06045 and ACIX8_RS01705

100. 6-methyl-3-oxo-octanoyl-ACP:NADP+ oxidoreductase (rxn05364_c0), EC 1.1.1.0
   NADPH + H+ + 6-methyl-3-oxo-octanoyl-ACP <-> NADP + 6-methyl-3-hydroxy-octanoyl-ACP  (cytosol)
   Genes: ACIX8_RS00720 and ACIX8_RS01405 and ACIX8_RS03155 and ACIX8_RS04535 and ACIX8_RS16985 and ACIX8_RS00575 and ACIX8_RS16495 and ACIX8_RS10835 and ACIX8_RS06025 and ACIX8_RS00530 and ACIX8_RS05675 and ACIX8_RS16640 and ACIX8_RS20140 and ACIX8_RS01425 and ACIX8_RS11430 and ACIX8_RS07985 and ACIX8_RS00525 and ACIX8_RS16500 and ACIX8_RS18935 and ACIX8_RS10185 and ACIX8_RS03950 and ACIX8_RS09895 and ACIX8_RS17090 and ACIX8_RS01400 and ACIX8_RS00605 and ACIX8_RS10820 and ACIX8_RS03715 and ACIX8_RS07875 and ACIX8_RS06265 and ACIX8_RS10280 and ACIX8_RS04530 and ACIX8_RS17235 and ACIX8_RS09955 and ACIX8_RS01795

101. 6-methyl-3-hydroxy-octanoyl-ACP hydro-lyase (rxn05365_c0), EC 4.2.1.0
   6-methyl-3-hydroxy-octanoyl-ACP -> H2O + 6-methyl-trans-oct-2-enoyl-ACP  (cytosol)

102. 6-methyl-trans-oct-2-enoyl-ACP:NAD+ oxidoreductase (A-specific) (rxn05434_c0), EC 1.3.1.0
   NADH + H+ + 6-methyl-trans-oct-2-enoyl-ACP -> NAD + 6-methyl-octanoyl-ACP  (cytosol)
   Genes: ACIX8_RS13620

103. 6-methyl-octanoyl-ACP:malonyl-[acyl-carrier-protein] C-acyltransferase (decarboxylating) (rxn05367_c0), EC 2.3.1.0
   Malonyl-acyl-carrierprotein- + 6-methyl-octanoyl-ACP -> CO2 + ACP + 8-methyl-3-oxo-decanoyl-ACP  (cytosol)
   Genes: ACIX8_RS04850 and ACIX8_RS23630 and ACIX8_RS13010 and ACIX8_RS06045 and ACIX8_RS01705

104. 8-methyl-3-oxo-decanoyl-ACP:NADP+ oxidoreductase (rxn05368_c0), EC 1.1.1.0
   NADPH + H+ + 8-methyl-3-oxo-decanoyl-ACP <-> NADP + 8-methyl-3-hydroxy-decanoyl-ACP  (cytosol)
   Genes: ACIX8_RS00720 and ACIX8_RS01405 and ACIX8_RS03155 and ACIX8_RS04535 and ACIX8_RS16985 and ACIX8_RS00575 and ACIX8_RS16495 and ACIX8_RS10835 and ACIX8_RS06025 and ACIX8_RS00530 and ACIX8_RS05675 and ACIX8_RS16640 and ACIX8_RS20140 and ACIX8_RS01425 and ACIX8_RS11430 and ACIX8_RS16500 and ACIX8_RS00525 and ACIX8_RS07985 and ACIX8_RS18935 and ACIX8_RS10185 and ACIX8_RS03950 and ACIX8_RS09895 and ACIX8_RS17090 and ACIX8_RS01400 and ACIX8_RS00605 and ACIX8_RS10820 and ACIX8_RS03715 and ACIX8_RS07875 and ACIX8_RS06265 and ACIX8_RS10280 and ACIX8_RS04530 and ACIX8_RS17235 and ACIX8_RS09955 and ACIX8_RS01795

105. 8-methyl-3-hydroxy-decanoyl-ACP hydro-lyase (rxn05369_c0), EC 4.2.1.0
   8-methyl-3-hydroxy-decanoyl-ACP -> H2O + 8-methyl-trans-dec-2-enoyl-ACP  (cytosol)

106. 8-methyl-trans-dec-2-enoyl-ACP:NAD+ oxidoreductase (A-specific) (rxn05435_c0), EC 1.3.1.0
   NADH + H+ + 8-methyl-trans-dec-2-enoyl-ACP -> NAD + 8-methyl-decanoyl-ACP  (cytosol)
   Genes: ACIX8_RS13620

107. 8-methyl-decanoyl-ACP:malonyl-[acyl-carrier-protein] C-acyltransferase (decarboxylating) (rxn05371_c0), EC 2.3.1.0
   Malonyl-acyl-carrierprotein- + 8-methyl-decanoyl-ACP -> CO2 + ACP + 10-methyl-3-oxo-dodecanoyl-ACP  (cytosol)
   Genes: ACIX8_RS04850 and ACIX8_RS23630 and ACIX8_RS13010 and ACIX8_RS06045 and ACIX8_RS01705

108. 10-methyl-3-oxo-dodecanoyl-ACP:NADP+ oxidoreductase (rxn05372_c0), EC 1.1.1.0
   NADPH + H+ + 10-methyl-3-oxo-dodecanoyl-ACP <-> NADP + 10-methyl-3-hydroxy-dodecanoyl-ACP  (cytosol)
   Genes: ACIX8_RS00720 and ACIX8_RS01405 and ACIX8_RS03155 and ACIX8_RS16985 and ACIX8_RS04535 and ACIX8_RS00575 and ACIX8_RS06025 and ACIX8_RS10835 and ACIX8_RS16495 and ACIX8_RS00530 and ACIX8_RS05675 and ACIX8_RS16640 and ACIX8_RS20140 and ACIX8_RS01425 and ACIX8_RS11430 and ACIX8_RS07985 and ACIX8_RS16500 and ACIX8_RS00525 and ACIX8_RS18935 and ACIX8_RS10185 and ACIX8_RS03950 and ACIX8_RS09895 and ACIX8_RS17090 and ACIX8_RS01400 and ACIX8_RS00605 and ACIX8_RS10820 and ACIX8_RS03715 and ACIX8_RS07875 and ACIX8_RS06265 and ACIX8_RS04530 and ACIX8_RS10280 and ACIX8_RS17235 and ACIX8_RS09955 and ACIX8_RS01795

109. 10-methyl-3-hydroxy-dodecanoyl-ACP hydro-lyase (rxn05373_c0), EC 4.2.1.0
   10-methyl-3-hydroxy-dodecanoyl-ACP -> H2O + 10-methyl-trans-dodec-2-enoyl-ACP  (cytosol)